One subsystem of AGORA2 Campylobacter jejuni subsp jejuni 84 25, a genome-scale metabolic model of Campylobacter jejuni subsp jejuni 84 25, version 2.01: 13 reactions and 16 genes.

1. O3-Acetyl-L-serine acetate-lyase (adding 3,4-dihydroxypyridin-1-yl)
   3,4-Dihydroxypyridine + O-Acetyl-L-serine <=> 3-(3,4-Dihydroxypyridin-1-yl)-L-alanine + Acetate + 2 H+  (cytosol)
   Genes: CJJ8425_RS05555 or WP_002857922.1

2. aspartate kinase, irreversible
   L-aspartate + ATP => 4-Phospho-L-aspartate + ADP  (cytosol)
   Genes: 360110.4.1008.peg

3. aspartate-semialdehyde dehydrogenase, EC 1.2.1.11
   L-Aspartate 4-semialdehyde + NADP+ + phosphate <=> 4-Phospho-L-aspartate + H+ + NADPH  (cytosol)
   Genes: 360110.4.734_2.peg
   MetaNetX MNXR832

4. choline dehydrogenase, EC 1.1.1.-, 1.1.1.1
   Choline + NAD+ => betaine aldehyde + H+ + NADH  (cytosol)
   Genes: WP_002858305.1 or CJJ8425_RS07730
   Rhea 33054; KEGG R08557; MetaNetX MNXR96697

5. glycine cleavage complex, EC 2.1.2.10
   S-Aminomethyldihydrolipoylprotein + 5,6,7,8-Tetrahydrofolate => Dihydrolipolprotein + 5,10-Methylenetetrahydrofolate + Ammonium  (cytosol)
   Genes: WP_002851620.1 or CJJ8425_RS01890
   MetaNetX MNXR82977

6. Glycine Hydroxymethyltransferase, Reversible, EC 2.1.2.1
   L-serine + 5,6,7,8-Tetrahydrofolate <=> Glycine + H2O + 5,10-Methylenetetrahydrofolate  (cytosol)
   Genes: 360110.4.1188.peg
   Rhea 15484; KEGG R00945; MetaNetX MNXR100142

7. homoserine dehydrogenase (NADH), EC 1.1.1.3
   L-homoserine + NAD+ <=> L-Aspartate 4-semialdehyde + H+ + NADH  (cytosol)
   Genes: 360110.4.1331.peg
   MetaNetX MNXR3044

8. homoserine dehydrogenase (NADPH), EC 1.1.1.3
   L-homoserine + NADP+ <=> L-Aspartate 4-semialdehyde + H+ + NADPH  (cytosol)
   Genes: 360110.4.1331.peg
   MetaNetX MNXR3045

9. homoserine kinase, EC 2.7.1.39
   ATP + L-homoserine => ADP + H+ + O-phosphonato-L-homoserine(2-)  (cytosol)
   Genes: 360110.4.1450_6.peg
   Rhea 13988; KEGG R01771; MetaNetX MNXR100737

10. Threonine Synthase, EC 4.2.3.1
   H2O + O-phosphonato-L-homoserine(2-) => phosphate + L-threonine  (cytosol)
   Genes: 360110.4.1568.peg
   KEGG R01466; MetaNetX MNXR104846

11. L-Threonine Deaminase, EC 4.3.1.19
   L-threonine => 2-Oxobutanoate + Ammonium  (cytosol)
   Genes: 360110.4.1553_1.peg
   KEGG R00996; MetaNetX MNXR104714

12. Phosphoserine Transaminase, EC 2.6.1.52
   3-phosphonatooxypyruvate(3-) + L-glutamate => 2-Oxoglutarate + O-Phospho-L-serine  (cytosol)
   Genes: 360110.4.1263_2.peg
   Rhea 14332; KEGG R04173; MetaNetX MNXR103225

13. Phosphoserine Phosphatase (L-Serine), EC 3.1.3.3
   H2O + O-Phospho-L-serine => phosphate + L-serine  (cytosol)
   Genes: 360110.4.1307_4.peg or 360110.4.266_4.peg
   Rhea 21211; KEGG R00582; MetaNetX MNXR103260

Subsystem: Glycine, serine, alanine, and threonine metabolism